One subsystem of Path2Models BMID000000140268, a genome-scale metabolic model of Salmonella enterica subsp. enterica serovar Typhi str. Ty2: 1 reaction and 1 gene.
The model assigns no subsystems; reactions are grouped by the KEGG pathway of their KEGG reaction, so a group may be only a fragment of its pathway. Arrows are two-way because the pipeline did not curate directions.

- H2O + phenylacetaldehyde + NAD(+) ⇌ 2 H(+) + NADH(2-) + phenylacetate in the intracellular. Phenylacetaldehyde:NAD+ oxidoreductase (EC 1.2.1.39, 1.2.1.5), encoded by t3051. KEGG R02536.

Subsystem: Styrene degradation